Starch and sucrose metabolism in Saccharomyces cerevisiae S288C
Subsystem of Model Exported from COBRA Toolbox (hongzhonglu/yeast_GEM_multi_omics_analysis), a genome-scale metabolic model of Saccharomyces cerevisiae S288C. It holds 17 reactions and 30 genes.

- UDP-D-glucose -> (1->3)-beta-D-glucan + H+ + UDP in the cytoplasm. 1,3-beta-glucan synthase, encoded by (RHO1 [YPR165W] and FKS1 [YLR342W]) or (RHO1 [YPR165W] and GSC2 [YGR032W]) or (RHO1 [YPR165W] and FKS3 [YMR306W]). MetaNetX ID curated (PR #220)
- UDP-D-glucose -> (1->6)-beta-D-glucan + H+ + UDP in the cytoplasm. 1,6-beta-glucan synthase, encoded by SKN1 [YGR143W] or KRE6 [YPR159W].
- H2O + trehalose -> 2 D-glucose in the cytoplasm. alpha,alpha-trehalase, encoded by ATH1 [YPR026W] or NTH2 [YBR001C].
- D-glucose 6-phosphate + UDP-D-glucose -> alpha,alpha-trehalose 6-phosphate + H+ + UDP in the cytoplasm. alpha,alpha-trehalose-phosphate synthase (UDP-forming), encoded by (TPS1 [YBR126C] and TPS2 [YDR074W] and TSL1 [YML100W]) or (TPS1 [YBR126C] and TPS2 [YDR074W] and TPS3 [YMR261C]). MetaNetX ID curated (PR #220)
- alpha,alpha-trehalose 6-phosphate + H2O -> phosphate + trehalose in the cytoplasm. trehalose-phosphatase, encoded by (TPS1 [YBR126C] and TPS2 [YDR074W] and TSL1 [YML100W]) or (TPS1 [YBR126C] and TPS2 [YDR074W] and TPS3 [YMR261C]).
- H2O + trehalose -> 2 D-glucose in the cytoplasm. alpha,alpha-trehalase, encoded by NTH1 [YDR001C].
- H2O + sucrose <-> D-fructose + D-glucose in the cytoplasm. sucrose glucohydrolase, encoded by IMA2 [YOL157C]. added after new annotation (PR #142)
- H2O + Isomaltose <-> D-glucose + alpha-D-Glucose in the cytoplasm. Isomaltose 6-alpha-D-glucanohydrolase, encoded by IMA2 [YOL157C]. added after new annotation (PR #142)
- 2 H2O + Dextrin <-> 2 D-glucose in the cytoplasm. Dextrin 6-alpha-D-glucanohydrolase, encoded by IMA2 [YOL157C]. added after new annotation (PR #142)
- H2O + Starch <-> 2 alpha-D-Glucose in the cytoplasm. Oligo-1,6-glucosidase IMA2 (EC 3.2.1.10) (Alpha-glucosidase) (Isomaltase 2), encoded by IMA2 [YOL157C]. added after new annotation (PR #142)
- H2O + maltose -> 2 D-glucose in the cytoplasm. alpha-glucosidase, encoded by MAL32 [YBR299W] or IMA1 [YGR287C] or MAL12 [YGR292W] or IMA3 [YIL172C] or IMA5 [YJL216C] or IMA4 [YJL221C]. MetaNetX ID curated (PR #220) | KEGG ID curated (PR #220) | alternative KEGG ID R06084 (PR #220)
- (1->3)-beta-D-glucan + H2O -> D-glucose in the cytoplasm. exo-1,3-beta-glucan glucohydrase, encoded by EXG2 [YDR261C] or BGL2 [YGR282C] or EXG1 [YLR300W] or DSE4 [YNR067C] or SPR1 [YOR190W].
- H2O + turanose <-> D-fructose + D-glucose in the cytoplasm. alpha-glucosidase, encoded by MAL32 [YBR299W] or MAL12 [YGR292W].
- UDP-D-glucose -> glycogen + H+ + UDP in the cytoplasm. glycogen (starch) synthase, encoded by (GSY1 [YFR015C] and GLG2 [YJL137C]) or (GSY1 [YFR015C] and GLG1 [YKR058W]) or (GLG2 [YJL137C] and GSY2 [YLR258W]) or (GLG1 [YKR058W] and GSY2 [YLR258W]). MetaNetX ID curated (PR #220) | model.S(610,399) curated (PR #222)
- glycogen + phosphate -> D-glucose 1-phosphate in the cytoplasm. glycogen phosphorylase, encoded by GPH1 [YPR160W].
- H2O + 6-O-alpha-D-glucopyranosyl-D-fructofuranose -> D-fructose + D-glucose in the cytoplasm. alpha-glucosidase, no gene assigned.
- H2O + alpha-maltotriose -> D-glucose + maltose in the cytoplasm. Maltodextrin glucosidase (maltotriose), encoded by MAL32 [YBR299W] or MAL12 [YGR292W].